One subsystem of Lactobacillus rhamnosus strain 988_LRHA (Tjmoutinho/Lactobacillus), a genome-scale metabolic model of Lacticaseibacillus rhamnosus: 17 reactions and 18 genes.
The model file names no subsystems; reactions are grouped by the subsystem or pathway that their identifiers have in BiGG, VMH, KEGG or MetaCyc, so a group may be only a fragment of its pathway.

reaction | equation | compartment | EC | gene rule | PMID
L-ribulose-5-phosphate 4-epimerase | L-ribulose-5-phosphate ⇌ D-Xylulose5-phosphate | cytosol | 5.1.3.4 | 47715__SBML_DOTtSBML_DOT__peg_._2124 | -
ATP:D-xylulose 5-phosphotransferase | ATP + D-Lyxulose ⇌ ADP + H+ + D-Xylulose5-phosphate | cytosol | 2.7.1.17 | 47715__SBML_DOTtSBML_DOT__peg_._2009 | -
ATP:D-ribulose 5-phosphotransferase | ATP + D-Ribulose ⇌ ADP + H+ + D-Ribulose5-phosphate | cytosol | 2.7.1.16, 2.7.1.47 | 47715__SBML_DOTtSBML_DOT__peg_._115 or 47715__SBML_DOTtSBML_DOT__peg_._116 | -
D-xylose aldose-ketose-isomerase | Xylose ⇌ D-Lyxulose | cytosol | 5.3.1.5 | 47715__SBML_DOTtSBML_DOT__peg_._1863 or 47715__SBML_DOTtSBML_DOT__peg_._880 | -
UTP:alpha-D-glucose-1-phosphate uridylyltransferase | UTP + Glucose-1-phosphate ⇌ PPi + UDP-glucose | cytosol | 2.7.7.9 | 47715__SBML_DOTtSBML_DOT__peg_._1413 | -
ATP:3-dehydro-L-gulonate 6-phosphotransferase | ATP + 3-Dehydro-L-gulonate ⇌ ADP + H+ + 3-keto-L-gulonate-6-phosphate | cytosol | 2.7.1.53 | 47715__SBML_DOTtSBML_DOT__peg_._159 | -
D-Galacturonate aldose-ketose-isomerase | D-Galacturonate ⇌ D-Tagaturonate | cytosol | 5.3.1.12 | 47715__SBML_DOTtSBML_DOT__peg_._1908 | -
ATP:L-xylulose 1-phosphotransferase | ATP + L-Lyxulose ⇌ ADP + H+ + L-Xylulose 1-phosphate | cytosol | 2.7.1.5 | 47715__SBML_DOTtSBML_DOT__peg_._2506 or 47715__SBML_DOTtSBML_DOT__peg_._159 | -
L-xylulose 1-phosphate glycolaldehyde-lyase (glycerone-phosphate-forming) | L-Xylulose 1-phosphate ⇌ Glycerone-phosphate + Glycolaldehyde | cytosol | 4.1.2.19 | 47715__SBML_DOTtSBML_DOT__peg_._2194 | -
L-ribulose-5-phosphate 3-epimerase | L-ribulose-5-phosphate ⇌ L-Xylulose 5-phosphate | cytosol | 5.-.-.-, 5.1.3.1, 5.1.3.22 | 47715__SBML_DOTtSBML_DOT__peg_._2540 or 47715__SBML_DOTtSBML_DOT__peg_._2842 | -
ATP:L-xylulose 5-phosphotransferase | ATP + L-Lyxulose ⇌ ADP + H+ + L-Xylulose 5-phosphate | cytosol | 2.7.1.53 | 47715__SBML_DOTtSBML_DOT__peg_._159 | -
D-Mannonate:NAD+ 5-oxidoreductase | NAD + D-Mannonate ⇌ NADH + H+ + D-Fructuronate | cytosol | 1.1.1.57 | 47715__SBML_DOTtSBML_DOT__peg_._1910 | -
D-glucuronate aldose-ketose-isomerase | Glucuronate ⇌ D-Fructuronate | cytosol | 5.3.1.12 | 47715__SBML_DOTtSBML_DOT__peg_._1908 | -
L-Arabitol:NADP+ 1-oxidoreductase | NADP + L-Lyxitol ⇌ NADPH + H+ + L-Arabinose | cytosol | 1.1.1.21 | 47715__SBML_DOTtSBML_DOT__peg_._1266 | -
L-Arabinose aldose-ketose-isomerase | L-Arabinose ⇌ L-Ribulose | cytosol | 5.3.1.4 | 47715__SBML_DOTtSBML_DOT__peg_._80 | -
D-mannonate hydro-lyase | D-Mannonate → H2O + 2-keto-3-deoxygluconate | cytosol | 4.2.1.8 | 47715__SBML_DOTtSBML_DOT__peg_._1909 | -
2-Dehydro-3-deoxy-D-gluconate:NAD+ 5-oxidoreductase | NAD + 2-keto-3-deoxygluconate ⇌ NADH + H+ + 2,5-Diketo-3-deoxy-D-gluconate | cytosol | 1.1.1.125, 1.1.1.127 | 47715__SBML_DOTtSBML_DOT__peg_._2961 or 47715__SBML_DOTtSBML_DOT__peg_._2961 | -

Subsystem: Pentose and glucuronate interconversions